L_lactis_NZ9000 (DriesClose/Validation-PaRMMoSaHN): Fe(II) oxidation
Organism: an organism or community that the file does not name
13 reactions and 4 genes.

1. quinone reductase, EC 7.1.1.2, 1.6.5.3
   H+ + NADH + Menaquinone 7 => NAD + mql7  (cytosol)
   Genes: KDHFCO_00385 or KDHFCO_01890

2. NADH:ubiquinone oxidoreductase, EC 7.1.1.2, 1.6.5.3
   H+ + NADH + Q => NAD + QH2  (cytosol)
   Genes: KDHFCO_01890 or KDHFCO_09010 or KDHFCO_09015

3. NADH dehydrogenase (ubiquinone-8 & 3 protons) (periplasm), EC 7.1.1.2, 1.6.5.3
   5 H+ [cytosol] + NADH [cytosol] + Ubiquinone-8 [cytosol] <=> NAD [cytosol] + 4 H+ [extracellular space] + Ubiquinol-8 [cytosol]
   Genes: KDHFCO_01890

4. dihydronicotinamide adenine dinucleotide-coenzyme Q reductase, EC 7.1.1.2, 1.6.5.3
   H+ + NADH + Ubiquinone-8 => NAD + Ubiquinol-8  (cytosol)
   Genes: KDHFCO_01890

5. Complex I dehydrogenase, EC 7.1.1.2, 1.6.5.3
   H+ + NADH + Ubiquinone-6 => NAD + Ubiquinol-6  (cytosol)
   Genes: KDHFCO_01890

6. NADH dehydrogenase (menaquinone-7 & 4 protons), EC 7.1.1.2, 1.6.5.3
   5 H+ [cytosol] + NADH [cytosol] + Menaquinone 7 [cytosol] => NAD [cytosol] + 4 H+ [extracellular space] + mql7 [cytosol]
   Genes: KDHFCO_01890

7. NADH dehydrogenase (methylmenaquinone-7 & 4 protons), EC 7.1.1.2, 1.6.5.3
   5 H+ [cytosol] + NADH [cytosol] + methylmenaquinone 7 [cytosol] <=> NAD [cytosol] + 4 H+ [extracellular space] + methymenaquinol 7 [cytosol]
   Genes: KDHFCO_01890

8. NADH dehydrogenase (menaquinone-8 & 0 protons), EC 7.1.1.2, 1.6.5.3
   H+ + NADH + Menaquinone 8 => NAD + Menaquinol 8  (cytosol)
   Genes: KDHFCO_01890

9. NADH dehydrogenase (menaquinone-8 & 3 protons) (periplasm), EC 7.1.1.2, 1.6.5.3
   NAD [cytosol] + 3 H+ [extracellular space] + Menaquinol 8 [cytosol] => 4 H+ [cytosol] + NADH [cytosol] + Menaquinone 8 [cytosol]
   Genes: KDHFCO_01890

10. NADH dehydrogenase (menaquinone-8 & 2 protons), EC 7.1.1.2, 1.6.5.3
   3 H+ [cytosol] + NADH [cytosol] + Menaquinone 8 [cytosol] => NAD [cytosol] + 2 H+ [extracellular space] + Menaquinol 8 [cytosol]
   Genes: KDHFCO_01890

11. NADH dehydrogenase (demethylmenaquinone-8 & 3 protons) (periplasm), EC 7.1.1.2, 1.6.5.3
   NAD [cytosol] + 3 H+ [extracellular space] + 2-Demethylmenaquinol 8 [cytosol] => 4 H+ [cytosol] + NADH [cytosol] + 2-Demethylmenaquinone 8 [cytosol]
   Genes: KDHFCO_01890

12. quinone reductase, EC 7.1.1.2, 1.6.5.3
   H+ + NADH + 2-Demethylmenaquinone 8 => NAD + 2-Demethylmenaquinol 8  (cytosol)
   Genes: KDHFCO_00385 or KDHFCO_01890

13. NADH dehydrogenase (demethylmenaquinone-8 & 2.8 protons), EC 7.1.1.2, 1.6.5.3
   3.8 H+ [cytosol] + NADH [cytosol] + 2-Demethylmenaquinone 8 [cytosol] => NAD [cytosol] + 2.8 H+ [extracellular space] + 2-Demethylmenaquinol 8 [cytosol]
   Genes: KDHFCO_01890

Genes: KDHFCO_00385, KDHFCO_01890, KDHFCO_09010, KDHFCO_09015